ecModel_batch (SysBioChalmers/EnzymeConstrained_humanModels): Artificial reactions
Organism: Homo sapiens
9 reactions.

1. HMR_9725
   NADP+ [cytosol] + NADPH [nucleus] => NADP+ [nucleus] + NADPH [cytosol]

2. vitaminA
   11-cis-retinol [cytosol] + 18-hydroxy-all-trans-retinoate [cytosol] + 18-hydroxy-all-trans-retinoate [endoplasmic reticulum] + 4-hydroxyvitamin A1 [cytosol] + 4-hydroxyvitamin A1 [endoplasmic reticulum] + 4-OH-13-cis-retinal [cytosol] + 4-OH-13-cis-retinal [endoplasmic reticulum] + 4-OH-retinal [cytosol] + 4-OH-retinal [endoplasmic reticulum] + 4-oxo-13-cis-retinoate [endoplasmic reticulum] + 4-oxo-9-cis-retinal [cytosol] + 4-oxo-9-cis-retinal [endoplasmic reticulum] + 4-oxo-9-cis-retinoyl-beta-glucuronide [cytosol] + 4-oxo-9-cis-retinoyl-beta-glucuronide [endoplasmic reticulum] + 4-oxo-all-trans-retinoate [cytosol] + 4-oxo-all-trans-retinoate [endoplasmic reticulum] + 4-oxoretinol [cytosol] + 5,8-epoxy-13-cis-retinoate [cytosol] + 9-cis-retinol [cytosol] + N-retinylidene-N-retinylethanolamine [cytosol] => vitamin A derivatives [cytosol]

3. cofactors_vitamins
   N6-(lipoyl)lysine [cytosol] + biotin [cytosol] + CoA [cytosol] + cobamide-coenzyme [mitochondria] + cytochrome-C [mitochondria] + FADH2 [cytosol] + L-carnitine [cytosol] + NADH [cytosol] + NADPH [cytosol] + riboflavin [cytosol] + tetrahydrobiopterin [cytosol] + THF [cytosol] + ubiquinol [mitochondria] + 0.1 vitamin A derivatives [cytosol] + 0.1 vitamin D derivatives [cytosol] + 0.1 vitamin E derivatives [cytosol] => cofactors and vitamins [cytosol]

4. biomass_components
   alanine [cytosol] + arginine [cytosol] + asparagine [cytosol] + aspartate [cytosol] + cholesterol [cytosol] + cholesterol-ester pool [endoplasmic reticulum] + CL pool [cytosol] + cysteine [cytosol] + DNA [nucleus] + DNA-5-methylcytosine [nucleus] + glutamate [cytosol] + glutamine [cytosol] + glycine [cytosol] + histidine [cytosol] + isoleucine [cytosol] + leucine [cytosol] + lipid droplet [cytosol] + lysine [cytosol] + methionine [cytosol] + phenylalanine [cytosol] + phosphatidate-LD-TAG pool [cytosol] + PI pool [cytosol] + proline [cytosol] + RNA [cytosol] + serine [cytosol] + SM pool [cytosol] + threonine [cytosol] + tryptophan [cytosol] + tyrosine [cytosol] + valine [cytosol] + glycogen [cytosol] + cofactors and vitamins [cytosol] => biomass [cytosol]

5. vitaminD
   24-oxo-1alpha,23,25-trihydroxyvitamin D3 [cytosol] + 24-oxo-1alpha,23,25-trihydroxyvitamin D3 [mitochondria] + 25-hydroxyvitamin D3-26,23-lactone [cytosol] + 25-hydroxyvitamin D3-26,23-lactone [mitochondria] => vitamin D derivatives [cytosol]

6. vitaminE
   3-carboxy-alpha-chromanol + gamma-CEHC-glucuronide => vitamin E derivatives  (cytosol)

7. HMR_10017
   ATP + 0.1914 margaric acid + 0.1001 myristic acid + 0.0825 oleate + 1.0027 palmitate + 0.3868 pentadecylic acid + sn-glycerol-3-phosphate + 0.2365 stearate => AMP + PPi + phosphatidate  (cytosol)

8. biomass_HepG2
   150 ATP [cytosol] + 0.04 cholesterol [cytosol] + 0.09 DNA [nucleus] + 150 H2O [cytosol] + 0.11 RNA [cytosol] + 0.02 glycogen [cytosol] + 0.05 fatty acid pool [cytosol] + 0.01 heparan sulfate [cytosol] + 0.557 metabolite pool [cytosol] + 0.12 phosphatidyl pool [cytosol] + 4.71 protein pool [cytosol] => 150 ADP [cytosol] + 150 Pi [cytosol] + biomass [cytosol]

9. (reversible) (HMR_9725_REV)
   NADP+ [nucleus] + NADPH [cytosol] => NADP+ [cytosol] + NADPH [nucleus]